EMBL GEMs Noviherbaspirillum massiliense JC206: Lipids
Organism: Noviherbaspirillum massiliense JC206
6 reactions and 3 genes.
The model file names no subsystems; reactions are grouped by the subsystem or pathway that their identifiers have in BiGG, VMH, KEGG or MetaCyc, so a group may be only a fragment of its pathway.

reaction | equation | compartment | EC | gene rule | PMID
ACACT5r_1: Acetyl CoA C acyltransferase  decanoyl CoA | Acetyl-CoA + Decanoyl CoA <-> 3-Oxododecanoyl-CoA + Coenzyme A | cytosol | 2.3.1.16 | WP_019142001.1 | -
ACACT6r_1: Acetyl CoA C acyltransferase  dodecanoyl CoA | Acetyl-CoA + Dodecanoyl CoA n C120CoA <-> 3-Oxotetradecanoyl-CoA + Coenzyme A | cytosol | - | WP_019142001.1 | -
ACOAD20: Acyl CoA dehydrogenase  2 methylbutnoyl CoA | O2 + 2 2-Methylbutanoyl-CoA -> 2 H2O + 2 Trans-2-Methylbut-2-enoyl-CoA | cytosol | 1.3.99.2 | WP_019143077.1 | -
ACOAD4_1: Acyl CoA dehydrogenase  decanoyl CoA | Nicotinamide adenine dinucleotide + Decanoyl CoA <-> Trans-Dec-2-enoyl-CoA + H+ + Nicotinamide adenine dinucleotide - reduced | cytosol | 1.1.1, 1.3.99.3 | WP_019143077.1 | -
ACOAD5_1: Acyl CoA dehydrogenase  dodecanoyl CoA | Nicotinamide adenine dinucleotide + Dodecanoyl CoA n C120CoA <-> H+ + Nicotinamide adenine dinucleotide - reduced + Trans Dodec 2 enoyl CoA | cytosol | - | WP_019143077.1 | -
HACOADr: 3 hydroxyacyl CoA dehydrogenase | Nicotinamide adenine dinucleotide + 3-Hydroxy-2-methylpropanoate -> H+ + Nicotinamide adenine dinucleotide - reduced + S Methylmalonate semialdehyde | cytosol | - | WP_019142002.1 | -